Pathway: Nitrogen cycle - Lysobacter sp. FW306-1B-D06B
KEGG pathway lyf01310
Organism: Lysobacter sp. FW306-1B-D06B (Prokaryotes > Bacteria > other Gammaproteobacteria > Lysobacter)
Projected from a reference pathway through KEGG orthologs, so not all of it need apply to this organism.
Only part of this genome's gene assignments is listed here.
Class: Pathway map

This map is essentially the same as map00910 Nitrogen metabolism, but an emphasis here is how chemical compounds are transformed as a biogeochemical cycle and how different microorganisms are involved in specific transformation processes represented by KEGG module M numbers. They include: nitrogen fixation of converting atmospheric nitrogen to ammonia by diazotrophs, such as Rhizobium and Klebsiella, nitrification or oxidation of ammonia to nitrite and nitrate by denitrifying bacteria, such as Nitrosospira, denitrification or reduction of nitrate ultimately to molecular nitrogen by denitrifying bacteria, such as Pseudomonas, dissimilatory nitrate reduction from nitrate to ammonia by many bacteria including Enterobacteria, and annamox or anaerobic ammonium oxidation for conversion of nitrite and ammonium ion directly to molecular nitrogen by certain Planctomycetota. In the nitrogen cycle, eukaryotes are involved only in the energy-consuming assimilatory nitrate reduction. More details of organism groups responsible for each transformation step can be viewed from Taxonomy mapping.

Reactions:
- Nitrate => Nitrite. Nitrite + Acceptor + H2O <=> Nitrate + Reduced acceptor (R00798, EC 1.7.99.-). Catalysed by nitrate reductase (cytochrome): napA (AAFF32_19190).
- Nitrate => Nitrite. 2 Ferrocytochrome + Nitrate <=> 2 Ferricytochrome + Nitrite + H2O (R03071, EC 1.9.6.1). Catalysed by nitrate reductase (cytochrome): napA.
